# Metabolic pathways - Methylocaldum szegediense (part 3 of 7)
KEGG pathway msze01100
Organism: Methylocaldum szegediense (Prokaryotes > Bacteria > other Gammaproteobacteria > Methylocaldum)
The steps and any description are KEGG's general ones. This genome's genes are matched to them by orthology.

## C1-unit interconversion, prokaryotes (module M00140, complete in this genome)
(2) 5,10-Methylenetetrahydrofolate <=> 5,10-Methenyltetrahydrofolate. 5,10-Methylenetetrahydrofolate + NADP+ <=> 5,10-Methenyltetrahydrofolate + NADPH (R01220, EC 1.5.1.5). Catalysed by methylenetetrahydrofolate/methylenetetrahydromethanopterin dehydrogenase (NADP+): mtdA (MSZNOR_0597).
(3) 5,10-Methenyltetrahydrofolate <=> 10-Formyltetrahydrofolate. 5,10-Methenyltetrahydrofolate + H2O <=> 10-Formyltetrahydrofolate + H+ (R01655, EC 3.5.4.9). Catalysed by methenyltetrahydrofolate cyclohydrolase: fchA (MSZNOR_0598).
(4) 10-Formyltetrahydrofolate <=> Tetrahydrofolate. Tetrahydrofolate + Formate + ATP <=> ADP + Orthophosphate + 10-Formyltetrahydrofolate (R00943, EC 6.3.4.3). Catalysed by formate--tetrahydrofolate ligase: fhs (MSZNOR_1367).

## Formaldehyde assimilation, ribulose monophosphate pathway (module M00345, complete in this genome)
(1) D-Ribulose 5-phosphate + Formaldehyde <=> D-arabino-Hex-3-ulose 6-phosphate (R05338, EC 4.1.2.43). Catalysed by 3-hexulose-6-phosphate synthase: rmpA (MSZNOR_0773); 3-hexulose-6-phosphate synthase / 6-phospho-3-hexuloisomerase: MSZNOR_0752.
(2) D-arabino-Hex-3-ulose 6-phosphate <=> D-Fructose 6-phosphate (R05339, EC 5.3.1.27). Catalysed by 6-phospho-3-hexuloisomerase: rmpB (MSZNOR_0774); 3-hexulose-6-phosphate synthase / 6-phospho-3-hexuloisomerase: MSZNOR_0752.
(3) D-Fructose 6-phosphate <=> D-Fructose 1,6-bisphosphate. Reaction R00756 (pfp), as in step 3 of module M00001.
(4) D-Fructose 1,6-bisphosphate <=> D-Glyceraldehyde 3-phosphate. Reaction R01068 (MSZNOR_3238, fba, MSZNOR_0835), as in step 5 of module M00165.

## Entner-Doudoroff pathway, glucose-6P => glyceraldehyde-3P + pyruvate (module M00008, complete in this genome)
(1) beta-D-Glucose 6-phosphate <=> D-Glucono-1,5-lactone 6-phosphate. Reaction R02736 (zwf), as in step 1 of module M00004.
(2) D-Glucono-1,5-lactone 6-phosphate <=> 6-Phospho-D-gluconate. Reaction R02035 (pgl), as in step 2 of module M00004.
(3) 6-Phospho-D-gluconate <=> 2-Dehydro-3-deoxy-6-phospho-D-gluconate. 6-Phospho-D-gluconate <=> 2-Dehydro-3-deoxy-6-phospho-D-gluconate + H2O (R02036, EC 4.2.1.12). Catalysed by phosphogluconate dehydratase: edd (MSZNOR_2533).
(4) 2-Dehydro-3-deoxy-6-phospho-D-gluconate <=> D-Glyceraldehyde 3-phosphate + Pyruvate (R05605, EC 4.1.2.14). Catalysed by 2-dehydro-3-deoxyphosphogluconate aldolase / (4S)-4-hydroxy-2-oxoglutarate aldolase: eda (MSZNOR_2534).

## Assimilatory sulfate reduction, sulfate => H2S (module M00176, complete in this genome)
(1) Sulfate <=> Adenylyl sulfate. ATP + Sulfate <=> Diphosphate + Adenylyl sulfate (R00529, EC 2.7.7.4). Catalysed by sulfate adenylyltransferase subunit 1: cysNC (MSZNOR_1878); sulfate adenylyltransferase subunit 2: cysD (MSZNOR_1879).
(2) Adenylyl sulfate <=> 3'-Phosphoadenylyl sulfate. ATP + Adenylyl sulfate <=> ADP + 3'-Phosphoadenylyl sulfate (R00509, EC 2.7.1.25). Catalysed by adenylylsulfate kinase: cysC (MSZNOR_3545).
(3) 3'-Phosphoadenylyl sulfate <=> Sulfite. Thioredoxin + 3'-Phosphoadenylyl sulfate <=> Thioredoxin disulfide + Sulfite + Adenosine 3',5'-bisphosphate (R02021, EC 1.8.4.8). Catalysed by phosphoadenosine phosphosulfate reductase: cysH (MSZNOR_4276).
(4) Sulfite <=> Hydrogen sulfide. Hydrogen sulfide + 3 NADP+ + 3 H2O <=> Sulfite + 3 NADPH + 3 H+ (R00858, EC 1.8.1.2). Catalysed by sulfite reductase (NADPH) flavoprotein alpha-component: cysJ (MSZNOR_4927); sulfite reductase (NADPH) hemoprotein beta-component: MSZNOR_4267, cysI (MSZNOR_4928).

## Glycine cleavage system (module M00621, complete in this genome)
(1) Glycine + Lipoylprotein <=> [Protein]-S8-aminomethyldihydrolipoyllysine + CO2 (R03425, EC 1.4.4.2). Catalysed by glycine cleavage system P protein (glycine dehydrogenase) subunit 1: gcvPA (MSZNOR_3002); glycine cleavage system P protein (glycine dehydrogenase) subunit 2: gcvPB (MSZNOR_3001).
(2) [Protein]-S8-aminomethyldihydrolipoyllysine + Tetrahydrofolate <=> Dihydrolipoylprotein + 5,10-Methylenetetrahydrofolate + Ammonia (R04125, EC 2.1.2.10). Catalysed by glycine cleavage system T protein (aminomethyltransferase): gcvT (MSZNOR_2553).
(3) Dihydrolipoylprotein <=> Lipoylprotein. Dihydrolipoylprotein + NAD+ <=> Lipoylprotein + NADH + H+ (R03815, EC 1.8.1.4). Catalysed by dihydrolipoyl dehydrogenase: lpd.
(4) From the substrate of step 2: Glycine + Tetrahydrofolate <=> Ammonia + 5,10-Methylenetetrahydrofolate. Glycine + Tetrahydrofolate + NAD+ <=> 5,10-Methylenetetrahydrofolate + Ammonia + CO2 + NADH + H+ (R01221, EC 1.4.1.27). Catalysed by glycine cleavage system P protein (glycine dehydrogenase) subunit 1: gcvPA; glycine cleavage system P protein (glycine dehydrogenase) subunit 2: gcvPB; dihydrolipoyl dehydrogenase: lpd; glycine cleavage system T protein (aminomethyltransferase): gcvT; glycine cleavage system H protein: gcvH (MSZNOR_3003).

## Leucine biosynthesis, 2-oxoisovalerate => 2-oxoisocaproate (module M00432, complete in this genome)
(1) 3-Methyl-2-oxobutanoic acid + Acetyl-CoA <=> alpha-Isopropylmalate. alpha-Isopropylmalate + CoA <=> Acetyl-CoA + 3-Methyl-2-oxobutanoic acid + H2O (R01213, EC 2.3.3.13). Catalysed by 2-isopropylmalate synthase: leuA (MSZNOR_1615), leuA (MSZNOR_2279).
(2) alpha-Isopropylmalate => (2R,3S)-3-Isopropylmalate. alpha-Isopropylmalate <=> 2-Isopropylmaleate + H2O (R03968, EC 4.2.1.33). Catalysed by 3-isopropylmalate/(R)-2-methylmalate dehydratase large subunit: leuC (MSZNOR_1150); 3-isopropylmalate/(R)-2-methylmalate dehydratase small subunit: leuD (MSZNOR_1149). Then: (2R,3S)-3-Isopropylmalate <=> 2-Isopropylmaleate + H2O (R04001, EC 4.2.1.33). Catalysed by 3-isopropylmalate/(R)-2-methylmalate dehydratase large subunit: leuC; 3-isopropylmalate/(R)-2-methylmalate dehydratase small subunit: leuD.
(3) (2R,3S)-3-Isopropylmalate <=> 4-Methyl-2-oxopentanoate. (2R,3S)-3-Isopropylmalate + NAD+ <=> (2S)-2-Isopropyl-3-oxosuccinate + NADH + H+ (R04426, EC 1.1.1.85). Catalysed by 3-isopropylmalate dehydrogenase: leuB (MSZNOR_1148). Then: 4-Methyl-2-oxopentanoate + CO2 <=> (2S)-2-Isopropyl-3-oxosuccinate (R01652). Non-enzymatic.

## Fatty acid biosynthesis, initiation (module M00082, complete in this genome)
(1) Acetyl-CoA <=> Malonyl-CoA. ATP + Acetyl-CoA + HCO3- <=> ADP + Orthophosphate + Malonyl-CoA (R00742, EC 6.4.1.2). Catalysed by acetyl-CoA carboxylase, biotin carboxylase subunit: accC (MSZNOR_1348); acetyl-CoA carboxylase carboxyl transferase subunit alpha: accA (MSZNOR_4508); acetyl-CoA carboxylase carboxyl transferase subunit beta: accD (MSZNOR_0583); acetyl-CoA carboxylase biotin carboxyl carrier protein: accB (MSZNOR_1347).
(2) Malonyl-CoA <=> Malonyl-[acyl-carrier protein]. Malonyl-CoA + Acyl-carrier protein <=> CoA + Malonyl-[acyl-carrier protein] (R01626, EC 2.3.1.39). Catalysed by [acyl-carrier-protein] S-malonyltransferase: fabD (MSZNOR_3758), MSZNOR_4142.
(3) From the substrate of step 1: Acetyl-CoA <=> Acetyl-[acyl-carrier protein]. Reaction R01624. No gene is listed for this step.
(4) Acetyl-[acyl-carrier protein] + Malonyl-[acyl-carrier protein] <=> Acetoacetyl-[acp]. Reaction R04355 (fabB, MSZNOR_3685, fabF, MSZNOR_4149), as in step 1 of module M00083.
- Alternative to steps 3-4: Acetyl-CoA + Malonyl-[acyl-carrier protein] <=> Acetoacetyl-[acp]. Acetyl-CoA + Malonyl-[acyl-carrier protein] <=> Acetoacetyl-[acp] + CoA + CO2 (R10707, EC 2.3.1.180). Catalysed by 3-oxoacyl-[acyl-carrier-protein] synthase III: fabH (MSZNOR_3757).

## dTDP-L-Rha biosynthesis, Glc-1P => dTDP-L-Rha (module M00793, complete in this genome)
(1) D-Glucose 1-phosphate <=> dTDP-glucose. dTTP + D-Glucose 1-phosphate <=> Diphosphate + dTDP-glucose (R02328, EC 2.7.7.24). Catalysed by glucose-1-phosphate thymidylyltransferase: rfbA (MSZNOR_3874).
(2) dTDP-glucose <=> dTDP-4-oxo-6-deoxy-D-glucose. dTDP-glucose <=> dTDP-4-oxo-6-deoxy-D-glucose + H2O (R06513, EC 4.2.1.46). Catalysed by dTDP-glucose 4,6-dehydratase: rffG (MSZNOR_3875).
(3) dTDP-4-oxo-6-deoxy-D-glucose <=> dTDP-4-dehydro-beta-L-rhamnose (R06514, EC 5.1.3.13). Catalysed by dTDP-4-dehydrorhamnose 3,5-epimerase: rfbC (MSZNOR_3873).
(4) dTDP-4-dehydro-beta-L-rhamnose <=> dTDP-L-rhamnose. dTDP-L-rhamnose + NADP+ <=> dTDP-4-dehydro-beta-L-rhamnose + NADPH + H+ (R02777, EC 1.1.1.133). Catalysed by dTDP-4-dehydrorhamnose reductase: rfbD (MSZNOR_3872).

## Lipoic acid biosynthesis, plants and bacteria, octanoyl-ACP => dihydrolipoyl-E2/H (module M00881, complete in this genome)
(1) Octanoyl-[acp] <=> [Lipoyl-carrier protein E2]-N6-octanoyl-L-lysine. Octanoyl-[acp] + Lipoyl-carrier protein E2 <=> [Lipoyl-carrier protein E2]-N6-octanoyl-L-lysine + Acyl-carrier protein (R12427, EC 2.3.1.181). Catalysed by lipoyl(octanoyl) transferase: lipB (MSZNOR_2813).
(2) [Lipoyl-carrier protein E2]-N6-octanoyl-L-lysine <=> Enzyme N6-(dihydrolipoyl)lysine. [Lipoyl-carrier protein E2]-N6-octanoyl-L-lysine + [Fe-S] cluster scaffold protein carrying a [4Fe-4S]2+ cluster + 2 S-Adenosyl-L-methionine + 2 Reduced [2Fe-2S] ferredoxin + 8 H+ <=> Enzyme N6-(dihydrolipoyl)lysine + [Fe-S] cluster scaffold protein + 2 Hydrogen sulfide + 4 Fe2+ + 2 L-Methionine + 2 5'-Deoxyadenosine + 2 Oxidized [2Fe-2S] ferredoxin (R12423, EC 2.8.1.8). Catalysed by lipoyl synthase: lipA (MSZNOR_2814).
(3) From the substrate of step 1: Octanoyl-[acp] <=> [Glycine cleavage system H]-N6-octanoyl-L-lysine. Octanoyl-[acp] + Glycine cleavage system H <=> [Glycine cleavage system H]-N6-octanoyl-L-lysine + Acyl-carrier protein (R12428, EC 2.3.1.181). Catalysed by lipoyl(octanoyl) transferase: lipB.
(4) [Glycine cleavage system H]-N6-octanoyl-L-lysine <=> Dihydrolipoylprotein. [Glycine cleavage system H]-N6-octanoyl-L-lysine + [Fe-S] cluster scaffold protein carrying a [4Fe-4S]2+ cluster + 2 S-Adenosyl-L-methionine + 2 Reduced [2Fe-2S] ferredoxin + 8 H+ <=> Dihydrolipoylprotein + [Fe-S] cluster scaffold protein + 2 Hydrogen sulfide + 4 Fe2+ + 2 L-Methionine + 2 5'-Deoxyadenosine + 2 Oxidized [2Fe-2S] ferredoxin (R12424, EC 2.8.1.8). Catalysed by lipoyl synthase: lipA.

## Proline biosynthesis, glutamate => proline (module M00015, complete in this genome)
(1) L-Glutamate <=> L-Glutamyl 5-phosphate. ATP + L-Glutamate <=> ADP + L-Glutamyl 5-phosphate (R00239, EC 2.7.2.11). Catalysed by glutamate 5-kinase: proB (MSZNOR_2927).
(2) L-Glutamyl 5-phosphate <=> L-Glutamate 5-semialdehyde. L-Glutamate 5-semialdehyde + Orthophosphate + NADP+ <=> L-Glutamyl 5-phosphate + NADPH + H+ (R03313, EC 1.2.1.41). Catalysed by glutamate-5-semialdehyde dehydrogenase: proA (MSZNOR_4001).
(3) L-Glutamate 5-semialdehyde <=> (S)-1-Pyrroline-5-carboxylate. L-Glutamate 5-semialdehyde <=> (S)-1-Pyrroline-5-carboxylate + H2O (R03314). Non-enzymatic.
(4) (S)-1-Pyrroline-5-carboxylate <=> L-Proline. L-Proline + NADP+ <=> (S)-1-Pyrroline-5-carboxylate + NADPH + H+ (R01251, EC 1.5.1.2). Catalysed by pyrroline-5-carboxylate reductase: proC (MSZNOR_4598).

## UDP-Glc biosynthesis, Glc => UDP-Glc (module M00549, complete in this genome)
(1) alpha-D-Glucose <=> alpha-D-Glucose 6-phosphate. Reaction R01786 (glk), as in step 1 of module M00001.
(2) alpha-D-Glucose 6-phosphate <=> D-Glucose 1-phosphate. D-Glucose 1-phosphate <=> alpha-D-Glucose 6-phosphate (R00959, EC 5.4.2.2). Catalysed by phosphoglucomutase: pgm (MSZNOR_3405).
(3) D-Glucose 1-phosphate <=> UDP-glucose. UTP + D-Glucose 1-phosphate <=> Diphosphate + UDP-glucose (R00289, EC 2.7.7.9). Catalysed by UTP--glucose-1-phosphate uridylyltransferase: galU (MSZNOR_3546).

## Assimilatory nitrate reduction, nitrate => ammonia (module M00531, complete in this genome)
(1) Nitrate <=> Nitrite. Nitrite + Acceptor + H2O <=> Nitrate + Reduced acceptor (R00798, EC 1.7.99.-). Catalysed by assimilatory nitrate reductase catalytic subunit: nasA (MSZNOR_0567).
(2) Nitrite <=> Ammonia. Ammonia + 3 NAD+ + 2 H2O <=> Nitrite + 3 NADH + 3 H+ (R00787, EC 1.7.1.4). Catalysed by nitrite reductase [NAD(P)H] small subunit: nasE (MSZNOR_0568); nitrite reductase [NAD(P)H] large subunit: nasD (MSZNOR_0569). Alternatively: Ammonia + 3 NADP+ + 2 H2O <=> Nitrite + 3 NADPH + 3 H+ (R00789, EC 1.7.1.4). Catalysed by nitrite reductase [NAD(P)H] small subunit: nasE; nitrite reductase [NAD(P)H] large subunit: nasD.

## Phosphatidylcholine (PC) biosynthesis, PE => PC (module M00091, complete in this genome)
(1) Phosphatidylethanolamine <=> Phosphatidyl-N-methylethanolamine. S-Adenosyl-L-methionine + Phosphatidylethanolamine <=> S-Adenosyl-L-homocysteine + Phosphatidyl-N-methylethanolamine (R02056, EC 2.1.1.17). Catalysed by phosphatidylethanolamine/phosphatidyl-N-methylethanolamine N-methyltransferase: pmtA (MSZNOR_3067).
(2) Phosphatidyl-N-methylethanolamine <=> Phosphatidyl-N-dimethylethanolamine. S-Adenosyl-L-methionine + Phosphatidyl-N-methylethanolamine <=> S-Adenosyl-L-homocysteine + Phosphatidyl-N-dimethylethanolamine (R03424, EC 2.1.1.71). Catalysed by phosphatidylethanolamine/phosphatidyl-N-methylethanolamine N-methyltransferase: pmtA.
(3) Phosphatidyl-N-dimethylethanolamine <=> Phosphatidylcholine. S-Adenosyl-L-methionine + Phosphatidyl-N-dimethylethanolamine <=> S-Adenosyl-L-homocysteine + Phosphatidylcholine (R01320, EC 2.1.1.71). Catalysed by phosphatidylethanolamine/phosphatidyl-N-methylethanolamine N-methyltransferase: pmtA.

## Phosphatidylethanolamine (PE) biosynthesis, PA => PS => PE (module M00093, complete in this genome)
(1) Phosphatidate <=> CDP-diacylglycerol. CTP + Phosphatidate <=> Diphosphate + CDP-diacylglycerol (R01799, EC 2.7.7.41). Catalysed by phosphatidate cytidylyltransferase: ynbB (MSZNOR_2059), MSZNOR_3623.
(2) CDP-diacylglycerol <=> Phosphatidylserine. CDP-diacylglycerol + L-Serine <=> CMP + Phosphatidylserine (R01800, EC 2.7.8.8). Catalysed by CDP-diacylglycerol---serine O-phosphatidyltransferase: MSZNOR_1617.
(3) Phosphatidylserine <=> Phosphatidylethanolamine. Phosphatidylserine <=> Phosphatidylethanolamine + CO2 (R02055, EC 4.1.1.65). Catalysed by phosphatidylserine decarboxylase: psd (MSZNOR_1691).

## Arginine biosynthesis, ornithine => arginine (module M00844, complete in this genome)
(1) Carbamoyl phosphate + L-Ornithine <=> L-Citrulline. Carbamoyl phosphate + L-Ornithine <=> Orthophosphate + L-Citrulline (R01398, EC 2.1.3.3). Catalysed by ornithine carbamoyltransferase: argF (MSZNOR_4363).
(2) L-Citrulline + L-Aspartate <=> N-(L-Arginino)succinate. ATP + L-Citrulline + L-Aspartate <=> AMP + Diphosphate + N-(L-Arginino)succinate (R01954, EC 6.3.4.5). Catalysed by argininosuccinate synthase: argG (MSZNOR_3523).
(3) N-(L-Arginino)succinate <=> L-Arginine + Fumarate. N-(L-Arginino)succinate <=> Fumarate + L-Arginine (R01086, EC 4.3.2.1). Catalysed by argininosuccinate lyase: argH (MSZNOR_3415).

## GDP-Man biosynthesis, Fru-6P => GDP-Man (module M01000, complete in this genome)
(1) D-Fructose 6-phosphate <=> D-Mannose 6-phosphate. D-Mannose 6-phosphate <=> D-Fructose 6-phosphate (R00772, EC 5.3.1.8). Catalysed by mannose-1-phosphate guanylyltransferase / mannose-6-phosphate isomerase: cpsB (MSZNOR_0728).
(2) D-Mannose 6-phosphate <=> D-Mannose 1-phosphate (R01818, EC 5.4.2.8). Catalysed by phosphomannomutase: MSZNOR_4441; mannose-1-phosphate guanylyltransferase / phosphomannomutase: MSZNOR_0281.
(3) D-Mannose 1-phosphate <=> GDP-mannose. GTP + D-Mannose 1-phosphate <=> Diphosphate + GDP-mannose (R00885, EC 2.7.7.13). Catalysed by mannose-1-phosphate guanylyltransferase / mannose-6-phosphate isomerase: cpsB; mannose-1-phosphate guanylyltransferase / phosphomannomutase: MSZNOR_0281.

## GDP-6-deoxy-Tal biosynthesis, GDP-Man => GDP-6-deoxy-Tal (module M01019, complete in this genome)
(1) GDP-mannose <=> GDP-4-dehydro-6-deoxy-D-mannose. GDP-mannose <=> GDP-4-dehydro-6-deoxy-D-mannose + H2O (R00888, EC 4.2.1.47). Catalysed by GDPmannose 4,6-dehydratase: gmd (MSZNOR_1297), gmd (MSZNOR_3964).
(2) GDP-4-dehydro-6-deoxy-D-mannose <=> GDP-6-deoxy-D-talose. GDP-6-deoxy-D-talose + NAD+ <=> GDP-4-dehydro-6-deoxy-D-mannose + NADH + H+ (R03396, EC 1.1.1.135). Catalysed by GDP-6-deoxy-D-talose 4-dehydrogenase: MSZNOR_3963. Alternatively: GDP-6-deoxy-D-talose + NADP+ <=> GDP-4-dehydro-6-deoxy-D-mannose + NADPH + H+ (R03398, EC 1.1.1.135). Catalysed by GDP-6-deoxy-D-talose 4-dehydrogenase: MSZNOR_3963.

## Glutathione biosynthesis, glutamate => glutathione (module M00118, complete in this genome)
(1) L-Glutamate <=> gamma-L-Glutamyl-L-cysteine. ATP + L-Glutamate + L-Cysteine <=> ADP + Orthophosphate + gamma-L-Glutamyl-L-cysteine (R00894, EC 6.3.2.2). Catalysed by glutamate---cysteine ligase: gshA (MSZNOR_4959); glutamate---cysteine ligase / carboxylate-amine ligase: MSZNOR_0827.
(2) gamma-L-Glutamyl-L-cysteine <=> Glutathione. ATP + gamma-L-Glutamyl-L-cysteine + Glycine <=> ADP + Orthophosphate + Glutathione (R00497, EC 6.3.2.3). Catalysed by glutathione synthase: gshB (MSZNOR_3087).

## Methane oxidation, methanotroph, methane => formaldehyde (module M00174, complete in this genome)
(1) Methane <=> Methanol. Methane + Hydroquinone + Oxygen <=> Methanol + Quinone + H2O (R09518, EC 1.14.18.3). Catalysed by methane monooxygenase subunit A: pmoA (MSZNOR_3294), pmoA (MSZNOR_4515); methane/ammonia monooxygenase subunit B: pmoB (MSZNOR_3295), pmoB (MSZNOR_4516); methane/ammonia monooxygenase subunit C: MSZNOR_2637, MSZNOR_2642, MSZNOR_2858, pmoC (MSZNOR_3293), pmoC (MSZNOR_4514).
(2) Methanol <=> Formaldehyde. Methanol + 2 Ferricytochrome cL <=> Formaldehyde + 2 Ferrocytochrome cL + 2 H+ (R01146, EC 1.1.2.10, 1.1.2.7). Catalysed by methanol dehydrogenase (cytochrome c) subunit 1: mxaF (MSZNOR_0553); methanol dehydrogenase (cytochrome c) subunit 2: mxaI (MSZNOR_0556); lanthanide-dependent methanol dehydrogenase: xoxF (MSZNOR_0304), xoxF (MSZNOR_2631).

## Proline degradation, proline => glutamate (module M00970, complete in this genome)
(1) L-Proline <=> (S)-1-Pyrroline-5-carboxylate. L-Proline + Quinone <=> (S)-1-Pyrroline-5-carboxylate + Hydroquinone (R01253, EC 1.5.5.2). Catalysed by RHH-type transcriptional regulator, proline utilization regulon repressor / proline dehydrogenase / delta 1-pyrroline-5-carboxylate dehydrogenase: MSZNOR_5001.
(2) (S)-1-Pyrroline-5-carboxylate <=> L-Glutamate 5-semialdehyde. L-Glutamate 5-semialdehyde <=> (S)-1-Pyrroline-5-carboxylate + H2O (R03314). Non-enzymatic.
(3) L-Glutamate 5-semialdehyde <=> L-Glutamate. L-Glutamate 5-semialdehyde + NADP+ + H2O <=> L-Glutamate + NADPH + H+ (R13148, EC 1.2.1.88). Catalysed by RHH-type transcriptional regulator, proline utilization regulon repressor / proline dehydrogenase / delta 1-pyrroline-5-carboxylate dehydrogenase: MSZNOR_5001.

## UDP-GlcA/GalA biosynthesis, UDP-Glc => UDP-GlcA => UDP-GalA (module M00999, complete in this genome)
(1) UDP-glucose <=> UDP-glucuronate. UDP-glucose + H2O + 2 NAD+ <=> UDP-glucuronate + 2 NADH + 2 H+ (R00286, EC 1.1.1.22). Catalysed by UDPglucose 6-dehydrogenase: udg (MSZNOR_0590).
(2) UDP-glucuronate <=> UDP-D-galacturonate (R01385, EC 5.1.3.6). Catalysed by UDP-glucuronate 4-epimerase: capI (MSZNOR_4092).

## Tetrahydrofolate biosynthesis, GTP => THF (module M00126, partly present)
(1) GTP <=> Formamidopyrimidine nucleoside triphosphate. Reaction R00428 (folE), as in step 1 of module M00988.
(2) Formamidopyrimidine nucleoside triphosphate <=> 2,5-Diaminopyrimidine nucleoside triphosphate. Reaction R05046 (folE), as in step 2 of module M00988.
(3) 2,5-Diaminopyrimidine nucleoside triphosphate <=> 2,5-Diamino-6-(5'-triphosphoryl-3',4'-trihydroxy-2'-oxopentyl)-amino-4-oxopyrimidine. Reaction R05048 (folE), as in step 3 of module M00988.
(4) 2,5-Diamino-6-(5'-triphosphoryl-3',4'-trihydroxy-2'-oxopentyl)-amino-4-oxopyrimidine <=> 7,8-Dihydroneopterin 3'-triphosphate. Reaction R04639 (folE), as in step 4 of module M00988.
(5) 7,8-Dihydroneopterin 3'-triphosphate <=> Dihydroneopterin phosphate. Reaction R04638. No gene is listed for this step.
(6) Dihydroneopterin phosphate <=> 7,8-Dihydroneopterin. Reaction R04621. No gene is listed for this step.
(7) 7,8-Dihydroneopterin <=> 6-(Hydroxymethyl)-7,8-dihydropterin. 7,8-Dihydroneopterin <=> Glycolaldehyde + 6-(Hydroxymethyl)-7,8-dihydropterin (R03504, EC 4.1.2.25). Catalysed by 7,8-dihydroneopterin aldolase/epimerase/oxygenase: folB (MSZNOR_4291).
(8) 6-(Hydroxymethyl)-7,8-dihydropterin <=> 6-Hydroxymethyl-7,8-dihydropterin diphosphate. ATP + 6-(Hydroxymethyl)-7,8-dihydropterin <=> AMP + 6-Hydroxymethyl-7,8-dihydropterin diphosphate (R03503, EC 2.7.6.3). Catalysed by 2-amino-4-hydroxy-6-hydroxymethyldihydropteridine diphosphokinase: folK (MSZNOR_4222), MSZNOR_4290.
(9) From the product of step 7: 6-(Hydroxymethyl)-7,8-dihydropterin <=> Dihydropteroate. 6-(Hydroxymethyl)-7,8-dihydropterin + 4-Aminobenzoate <=> Dihydropteroate + H2O (R03066, EC 2.5.1.15). Catalysed by dihydropteroate synthase: folP (MSZNOR_3593).
(10) From the product of step 8: 6-Hydroxymethyl-7,8-dihydropterin diphosphate <=> Dihydropteroate. 6-Hydroxymethyl-7,8-dihydropterin diphosphate + 4-Aminobenzoate <=> Diphosphate + Dihydropteroate (R03067, EC 2.5.1.15). Catalysed by dihydropteroate synthase: folP.
(11) Dihydropteroate <=> Dihydrofolate. ATP + Dihydropteroate + L-Glutamate <=> ADP + Orthophosphate + Dihydrofolate (R02237, EC 6.3.2.12, 6.3.2.17). Catalysed by dihydrofolate synthase / folylpolyglutamate synthase: folC (MSZNOR_0584).
(12) Dihydrofolate <=> Tetrahydrofolate. Tetrahydrofolate + NAD+ <=> Dihydrofolate + NADH + H+ (R00936, EC 1.5.1.3). Catalysed by dihydrofolate reductase: dhfrIII (MSZNOR_3109). Alternatively: Tetrahydrofolate + NADP+ <=> Dihydrofolate + NADPH + H+ (R00939, EC 1.5.1.3). Catalysed by dihydrofolate reductase: dhfrIII.

## Reductive citrate cycle (Arnon-Buchanan cycle) (module M00173, partly present)
(1) Acetyl-CoA <=> Pyruvate. Reaction R01196 or R10866. No gene is listed for this step.
(2) Pyruvate <=> Phosphoenolpyruvate. ATP + Pyruvate + H2O <=> AMP + Phosphoenolpyruvate + Orthophosphate (R00199, EC 2.7.9.2). Catalysed by pyruvate, water dikinase: ppsA (MSZNOR_3789). Alternatively: ATP + Pyruvate + Orthophosphate <=> AMP + Phosphoenolpyruvate + Diphosphate (R00206, EC 2.7.9.1). Catalysed by pyruvate, orthophosphate dikinase: ppdK (MSZNOR_2063).
(3) Phosphoenolpyruvate <=> Oxaloacetate. Reaction R00345. No gene is listed for this step.
- Alternative to steps 2-3: Pyruvate <=> Oxaloacetate. ATP + Pyruvate + HCO3- <=> ADP + Orthophosphate + Oxaloacetate (R00344, EC 6.4.1.1). Catalysed by pyruvate carboxylase subunit A: cfiB (MSZNOR_3270); pyruvate carboxylase subunit B: pycB (MSZNOR_3271).
(4) Oxaloacetate <=> (S)-Malate. Reaction R00342 (mdh), as in step 10 of module M00009.
(5) (S)-Malate <=> Fumarate. Reaction R01082 (fumC), as in step 9 of module M00009.
(6) Fumarate <=> Succinate. Reaction R02164 (sdhA, sdhB, MSZNOR_4431, MSZNOR_4432), as in step 8 of module M00009.
(7) Succinate <=> Succinyl-CoA. Reaction R00405 (sucD, sucC), as in step 7 of module M00009.
(8) Succinyl-CoA <=> 2-Oxoglutarate. Reaction R01197. No gene is listed for this step.
(9) 2-Oxoglutarate <=> Isocitrate. Reaction R00267 (icd), as in step 3 of module M00009.
(10) Isocitrate <=> cis-Aconitate. Reaction R01900 (acnB, acnA), as in step 2 of module M00009.
(11) cis-Aconitate <=> Citrate. Reaction R01325 (acnB, acnA), as in step 2 of module M00009.
(12) Citrate <=> (3S)-Citryl-CoA. Reaction R01322. No gene is listed for this step.
(13) (3S)-Citryl-CoA <=> Oxaloacetate + Acetyl-CoA. Reaction R00354. No gene is listed for this step.

## Methionine salvage pathway (module M00034, partly present)
(1) L-Methionine <=> S-Adenosyl-L-methionine. Orthophosphate + Diphosphate + S-Adenosyl-L-methionine <=> ATP + L-Methionine + H2O (R00177, EC 2.5.1.6). Catalysed by S-adenosylmethionine synthetase: metK (MSZNOR_3153), metK (MSZNOR_3381).
(2) S-Adenosyl-L-methionine <=> S-Adenosylmethioninamine. S-Adenosyl-L-methionine + H+ <=> S-Adenosylmethioninamine + CO2 (R00178, EC 4.1.1.50). Catalysed by S-adenosylmethionine decarboxylase: speD (MSZNOR_2546).
(3) S-Adenosylmethioninamine <=> 5'-Methylthioadenosine. S-Adenosylmethioninamine + Putrescine <=> 5'-Methylthioadenosine + Spermidine (R01920, EC 2.5.1.16). Catalysed by spermidine synthase: speE (MSZNOR_2097), MSZNOR_3440.
(4) 5'-Methylthioadenosine <=> 5-Methylthio-D-ribose. 5'-Methylthioadenosine + H2O <=> Adenine + 5-Methylthio-D-ribose (R01401, EC 3.2.2.9). Catalysed by adenosylhomocysteine nucleosidase: MSZNOR_4073.
(5) 5-Methylthio-D-ribose <=> S-Methyl-5-thio-D-ribose 1-phosphate. Reaction R04143. No gene is listed for this step.
- Alternative to steps 4-5: 5'-Methylthioadenosine <=> S-Methyl-5-thio-D-ribose 1-phosphate. 5'-Methylthioadenosine + Orthophosphate <=> Adenine + S-Methyl-5-thio-D-ribose 1-phosphate (R01402, EC 2.4.2.28). Catalysed by purine-nucleoside/S-methyl-5'-thioadenosine phosphorylase / adenosine deaminase: pgeF (MSZNOR_2760).
(6) S-Methyl-5-thio-D-ribose 1-phosphate <=> S-Methyl-5-thio-D-ribulose 1-phosphate (R04420, EC 5.3.1.23). Catalysed by methylthioribose-1-phosphate isomerase: mtnA (MSZNOR_0229).
(7) S-Methyl-5-thio-D-ribulose 1-phosphate <=> 2,3-Diketo-5-methylthiopentyl-1-phosphate. S-Methyl-5-thio-D-ribulose 1-phosphate <=> 2,3-Diketo-5-methylthiopentyl-1-phosphate + H2O (R07392, EC 4.2.1.109). Catalysed by methylthioribulose-1-phosphate dehydratase: mtnB (MSZNOR_2615).
(8) 2,3-Diketo-5-methylthiopentyl-1-phosphate <=> 2-Hydroxy-3-keto-5-methylthiopentenyl-1-phosphate. Reaction R07393. No gene is listed for this step.
(9) 2-Hydroxy-3-keto-5-methylthiopentenyl-1-phosphate <=> 1,2-Dihydroxy-5-(methylthio)pent-1-en-3-one. Reaction R07394. No gene is listed for this step.
- Alternative to steps 8-9: 2,3-Diketo-5-methylthiopentyl-1-phosphate <=> 1,2-Dihydroxy-5-(methylthio)pent-1-en-3-one. 2,3-Diketo-5-methylthiopentyl-1-phosphate + H2O <=> 1,2-Dihydroxy-5-(methylthio)pent-1-en-3-one + Orthophosphate (R07395, EC 3.1.3.77). Catalysed by enolase-phosphatase E1: mtnC (MSZNOR_2617).
(10) 1,2-Dihydroxy-5-(methylthio)pent-1-en-3-one <=> 4-Methylthio-2-oxobutanoic acid. 1,2-Dihydroxy-5-(methylthio)pent-1-en-3-one + Oxygen <=> 4-Methylthio-2-oxobutanoic acid + Formate (R07364, EC 1.13.11.54). Catalysed by 1,2-dihydroxy-3-keto-5-methylthiopentene dioxygenase: mtnD (MSZNOR_2616).
(11) 4-Methylthio-2-oxobutanoic acid => L-Methionine. Reaction R07396 or R12507. No gene is listed for this step.

## Photorespiration (module M00532, partly present)
(1) D-Ribulose 1,5-bisphosphate <=> 2-Phosphoglycolate + 3-Phospho-D-glycerate. D-Ribulose 1,5-bisphosphate + Oxygen <=> 3-Phospho-D-glycerate + 2-Phosphoglycolate (R03140, EC 4.1.1.39). Catalysed by ribulose-bisphosphate carboxylase large chain: cbbL; ribulose-bisphosphate carboxylase small chain: cbbS.
(2) 2-Phosphoglycolate <=> Glycolate. 2-Phosphoglycolate + H2O <=> Glycolate + Orthophosphate (R01334, EC 3.1.3.18). Catalysed by phosphoglycolate phosphatase: gph (MSZNOR_1329), MSZNOR_3559.
(3) Glycolate + Oxygen <=> Glyoxylate + Hydrogen peroxide (R00475, EC 1.1.3.15). Catalysed by glycolate dehydrogenase FAD-linked subunit: glcD (MSZNOR_0377); glycolate dehydrogenase FAD-binding subunit: glcE (MSZNOR_0378); glycolate dehydrogenase iron-sulfur subunit: glcF (MSZNOR_0379), MSZNOR_2545.
(4) Hydrogen peroxide => Oxygen. Reaction R00009. No gene is listed for this step.
(5) From the product of step 3: Glyoxylate + L-Glutamate <=> 2-Oxoglutarate + Glycine. Glycine + 2-Oxoglutarate <=> Glyoxylate + L-Glutamate (R00372, EC 2.6.1.44, 2.6.1.-). Catalysed by alanine-glyoxylate transaminase / serine-glyoxylate transaminase / serine-pyruvate transaminase: sgaA (MSZNOR_1686), MSZNOR_1689; 2-aminoadipate transaminase: MSZNOR_2560.
- Alternative to step 5: Glyoxylate <=> Glycine. L-Alanine + Glyoxylate <=> Pyruvate + Glycine (R00369, EC 2.6.1.44, 2.6.1.-). Catalysed by alanine-glyoxylate transaminase / serine-glyoxylate transaminase / serine-pyruvate transaminase: sgaA, MSZNOR_1689; 2-aminoadipate transaminase: MSZNOR_2560.
(6) Glycine <=> L-Serine. Reaction R00945 (glyA), as in step 1 of module M00140.
(7) L-Serine + Glyoxylate <=> Hydroxypyruvate + Glycine (R00588, EC 2.6.1.45). Catalysed by alanine-glyoxylate transaminase / serine-glyoxylate transaminase / serine-pyruvate transaminase: sgaA, MSZNOR_1689.
(8) Hydroxypyruvate <=> D-Glycerate. Reaction R01388 or R01392. No gene is listed for this step.
(9) D-Glycerate <=> 3-Phospho-D-glycerate. ATP + D-Glycerate <=> ADP + 3-Phospho-D-glycerate (R01514, EC 2.7.1.31). Catalysed by D-glycerate 3-kinase: MSZNOR_1688.
(10) From the product of step 7: Glycine <=> Ammonia. Reaction R01221 (gcvPA, gcvPB, lpd, gcvT, gcvH), as in step 4 of module M00621.

## Riboflavin biosynthesis, plants and bacteria, GTP => riboflavin/FMN/FAD (module M00125, partly present)
(1) GTP <=> 2,5-Diamino-6-(5-phospho-D-ribosylamino)pyrimidin-4(3H)-one. GTP + 4 H2O <=> Formate + 2,5-Diamino-6-(5-phospho-D-ribosylamino)pyrimidin-4(3H)-one + 2 Orthophosphate (R00425, EC 3.5.4.25). Catalysed by 3,4-dihydroxy 2-butanone 4-phosphate synthase / GTP cyclohydrolase II: ribB (MSZNOR_0953), ribBA (MSZNOR_4985).
(2) 2,5-Diamino-6-(5-phospho-D-ribosylamino)pyrimidin-4(3H)-one <=> 5-Amino-6-(5'-phosphoribosylamino)uracil. 2,5-Diamino-6-(5-phospho-D-ribosylamino)pyrimidin-4(3H)-one + H2O <=> 5-Amino-6-(5'-phosphoribosylamino)uracil + Ammonia (R03459, EC 3.5.4.26). Catalysed by diaminohydroxyphosphoribosylaminopyrimidine deaminase / 5-amino-6-(5-phosphoribosylamino)uracil reductase: ribD (MSZNOR_0955).
(3) 5-Amino-6-(5'-phosphoribosylamino)uracil <=> 5-Amino-6-(5'-phospho-D-ribitylamino)uracil. 5-Amino-6-(5'-phospho-D-ribitylamino)uracil + NADP+ <=> 5-Amino-6-(5'-phosphoribosylamino)uracil + NADPH + H+ (R03458, EC 1.1.1.193). Catalysed by diaminohydroxyphosphoribosylaminopyrimidine deaminase / 5-amino-6-(5-phosphoribosylamino)uracil reductase: ribD.
(4) 5-Amino-6-(5'-phospho-D-ribitylamino)uracil <=> 5-Amino-6-(1-D-ribitylamino)uracil. Reaction R07280. No gene is listed for this step.
(5) New starting compound: D-Ribulose 5-phosphate <=> L-3,4-Dihydroxybutan-2-one 4-phosphate. D-Ribulose 5-phosphate <=> L-3,4-Dihydroxybutan-2-one 4-phosphate + Formate (R07281, EC 4.1.99.12). Catalysed by 3,4-dihydroxy 2-butanone 4-phosphate synthase / GTP cyclohydrolase II: ribB, ribBA.
(6) 5-Amino-6-(1-D-ribitylamino)uracil + L-3,4-Dihydroxybutan-2-one 4-phosphate <=> 6,7-Dimethyl-8-(D-ribityl)lumazine. 5-Amino-6-(1-D-ribitylamino)uracil + L-3,4-Dihydroxybutan-2-one 4-phosphate <=> 6,7-Dimethyl-8-(D-ribityl)lumazine + 2 H2O + Orthophosphate (R04457, EC 2.5.1.78). Catalysed by 6,7-dimethyl-8-ribityllumazine synthase: ribE (MSZNOR_0952).
(7) 6,7-Dimethyl-8-(D-ribityl)lumazine <=> Riboflavin. 2 6,7-Dimethyl-8-(D-ribityl)lumazine <=> Riboflavin + 5-Amino-6-(1-D-ribitylamino)uracil (R00066, EC 2.5.1.9). Catalysed by riboflavin synthase: ribE (MSZNOR_0954).
(8) Riboflavin <=> FMN. ATP + Riboflavin <=> ADP + FMN (R00549, EC 2.7.1.26). Catalysed by riboflavin kinase / FMN adenylyltransferase: ribF (MSZNOR_2930).
(9) FMN <=> FAD. ATP + FMN <=> Diphosphate + FAD (R00161, EC 2.7.7.2). Catalysed by riboflavin kinase / FMN adenylyltransferase: ribF.

## KDO2-lipid A biosynthesis, Raetz pathway, LpxL-LpxM type (module M00060, partly present)
(1) UDP-N-acetyl-alpha-D-glucosamine <=> UDP-3-O-(3-hydroxytetradecanoyl)-N-acetylglucosamine. (3R)-3-Hydroxytetradecanoyl-[acyl-carrier protein] + UDP-N-acetyl-alpha-D-glucosamine <=> Acyl-carrier protein + UDP-3-O-(3-hydroxytetradecanoyl)-N-acetylglucosamine (R04567, EC 2.3.1.129). Catalysed by UDP-N-acetylglucosamine acyltransferase: lpxA (MSZNOR_3640), lpxA (MSZNOR_4084).
(2) UDP-3-O-(3-hydroxytetradecanoyl)-N-acetylglucosamine <=> UDP-3-O-(3-hydroxytetradecanoyl)-D-glucosamine. UDP-3-O-(3-hydroxytetradecanoyl)-N-acetylglucosamine + H2O <=> UDP-3-O-(3-hydroxytetradecanoyl)-D-glucosamine + Acetate (R04587, EC 3.5.1.108). Catalysed by UDP-3-O-[3-hydroxymyristoyl] N-acetylglucosamine deacetylase: lpxC (MSZNOR_4248).
(3) UDP-3-O-(3-hydroxytetradecanoyl)-D-glucosamine <=> UDP-2,3-bis(3-hydroxytetradecanoyl)glucosamine. UDP-3-O-(3-hydroxytetradecanoyl)-D-glucosamine + (3R)-3-Hydroxytetradecanoyl-[acyl-carrier protein] <=> UDP-2,3-bis(3-hydroxytetradecanoyl)glucosamine + Acyl-carrier protein (R04550, EC 2.3.1.191). Catalysed by UDP-3-O-[3-hydroxymyristoyl] glucosamine N-acyltransferase: lpxD (MSZNOR_2206).
(4) UDP-2,3-bis(3-hydroxytetradecanoyl)glucosamine <=> Lipid X. UDP-2,3-bis(3-hydroxytetradecanoyl)glucosamine + H2O <=> UMP + Lipid X (R04549, EC 3.6.1.54). Catalysed by UDP-2,3-diacylglucosamine hydrolase: lpxH (MSZNOR_0517).
(5) UDP-2,3-bis(3-hydroxytetradecanoyl)glucosamine + Lipid X <=> Lipid A disaccharide. UDP-2,3-bis(3-hydroxytetradecanoyl)glucosamine + Lipid X <=> UDP + Lipid A disaccharide (R04606, EC 2.4.1.182). Catalysed by lipid-A-disaccharide synthase: lpxB (MSZNOR_3643).
(6) Lipid A disaccharide <=> 2,3,2'3'-Tetrakis(3-hydroxytetradecanoyl)-D-glucosaminyl-1,6-beta-D-glucosamine 1,4'-bisphosphate. ATP + Lipid A disaccharide <=> ADP + 2,3,2'3'-Tetrakis(3-hydroxytetradecanoyl)-D-glucosaminyl-1,6-beta-D-glucosamine 1,4'-bisphosphate (R04657, EC 2.7.1.130). Catalysed by tetraacyldisaccharide 4'-kinase: lpxK (MSZNOR_0767).
(7) 2,3,2'3'-Tetrakis(3-hydroxytetradecanoyl)-D-glucosaminyl-1,6-beta-D-glucosamine 1,4'-bisphosphate <=> 3-Deoxy-D-manno-octulosonyl-lipid IV(A). 2,3,2'3'-Tetrakis(3-hydroxytetradecanoyl)-D-glucosaminyl-1,6-beta-D-glucosamine 1,4'-bisphosphate + CMP-3-deoxy-D-manno-octulosonate <=> 3-Deoxy-D-manno-octulosonyl-lipid IV(A) + CMP (R04658, EC 2.4.99.12). Catalysed by 3-deoxy-D-manno-octulosonic-acid transferase: waaA (MSZNOR_0726).
